One subsystem of AGORA2 Escherichia coli ABU 83972, a genome-scale metabolic model of Escherichia coli ABU 83972, version 2.01: 11 reactions and 10 genes.

1. 1-Phosphatidyl-1D-Myo-Inositol-3, 4-Bisphosphate 4-Phosphohydrolase, EC 3.1.3.66
   H2O + 1-phosphatidyl-1D-myo-inositol 3,4-bisphosphate(5-) => 1-phosphatidyl-1D-myo-inositol 3-phosphate(3-) + phosphate  (cytosol)
   Genes: ECABU_RS24070
   Rhea 17196; KEGG R07299

2. Inositol-1, 4, 5-Trisphosphate 3-Kinase
   ATP + 1D-myo-inositol 1,4,5-trisphosphate(6-) => ADP + H+ + 1D-myo-inositol 1,3,4,5-tetrakisphosphate(8-)  (cytosol)
   Genes: ECABU_RS04790 or WP_000570571.1
   MetaNetX MNXR101564

3. Inositol-1, 3, 4, 5-Trisphosphate 5-Phosphatase
   H2O + 1D-myo-inositol 1,3,4,5-tetrakisphosphate(8-) => 1D-myo-inositol 1,3,4-trisphosphate(6-) + phosphate  (cytosol)
   Genes: WP_000589433.1
   MetaNetX MNXR100889

4. Inositol-1, 4, 5-Trisphosphate 5-Phosphatase
   H2O + 1D-myo-inositol 1,4,5-trisphosphate(6-) => (1R,2R,3R,4R,5R,6S)-2,3,5,6-tetrahydroxy-4-(phosphonatooxy)cyclohexyl phosphate + phosphate  (cytosol)
   Genes: WP_000589433.1
   MetaNetX MNXR101565

5. Myo-Inositol 1-Phosphatase, EC 3.1.3.25
   H2O + 1D-myo-inositol 1-phosphate(2-) => myo-inositol + phosphate  (cytosol)
   Genes: ECABU_RS14370
   Rhea 27673; KEGG R01185; MetaNetX MNXR101570

6. Inositol-3, 4-Bisphosphate 4-Phosphatase, EC 3.1.3.66
   H2O + 1D-myo-Inositol 3,4-bisphosphate => 1D-myo-inositol 3-phosphate(2-) + phosphate  (cytosol)
   Genes: ECABU_RS24070
   MetaNetX MNXR100776

7. Myo-Inositol 3-Phosphatase, EC 3.1.3.25
   H2O + 1D-myo-inositol 3-phosphate(2-) => myo-inositol + phosphate  (cytosol)
   Genes: ECABU_RS14370
   Rhea 30742; KEGG R01187; MetaNetX MNXR101574

8. Myo-Inositol 4-Phosphatase, EC 3.1.3.25
   H2O + 1D-myo-inositol 4-phosphate(2-) => myo-inositol + phosphate  (cytosol)
   Genes: ECABU_RS14370
   Rhea 30738; KEGG R01186; MetaNetX MNXR101579

9. myo-Inositol-hexakisphosphate 6-phosphohydrolase
   H2O + myo-inositol hexakisphosphate(12-) <=> myo-inositol 1,3,4,5,6-pentakisphosphate(10-) + phosphate  (cytosol)
   Genes: WP_001132964.1 or ECABU_RS25300

10. Phosphatidylinositol-3,4,5-trisphosphate 3-phosphohydrolase
   H2O + 1-phosphatidyl-1D-myo-inositol 3,4,5-trisphosphate(7-) <=> phosphatidylinositol 4,5-bisphosphate + phosphate  (cytosol)
   Genes: WP_000491481.1

11. ATP:1-phosphatidyl-1D-myo-inositol-4-phosphate 5-phosphotransferase
   ATP + 1-phosphatidyl-1D-myo-inositol 4-phosphate(3-) <=> ADP + H+ + phosphatidylinositol 4,5-bisphosphate  (cytosol)
   Genes: WP_000193393.1 or WP_000818618.1

Genes: ECABU_RS24070, WP_000589433.1, ECABU_RS04790, WP_000570571.1, ECABU_RS14370, WP_001132964.1, ECABU_RS25300, WP_000491481.1, WP_000193393.1, WP_000818618.1

Subsystem: Inositol phosphate metabolism